One subsystem of AGORA2 Varibaculum cambriense DSM 15806, a genome-scale metabolic model of Varibaculum cambriense DSM 15806, version 2.01: 7 reactions and 7 genes.

- Fe2+ + Protoporphyrin -> 2 H+ + Protoheme in the cytosol. Ferrochelatase, Cytosol, encoded by g.207318.CDS.417.
- L-Glutamate 1-semialdehyde <-> 5-Amino-4-oxopentanoate in the cytosol. glutamate-1-semialdehyde aminotransferase (EC 5.4.3.8), encoded by g.207318.CDS.764 or g.207318.CDS.385.
- 2 5-Amino-4-oxopentanoate -> 2 H2O + H+ + Porphobilinogen in the cytosol. Porphobilinogen Synthase (EC 4.2.1.24), encoded by g.207318.CDS.582.
- H2O + 4 Porphobilinogen -> Hydroxymethylbilane + 4 Ammonium in the cytosol. Hydroxymethylbilane Synthase (EC 2.5.1.61, 4.3.1.8), encoded by g.207318.CDS.577.
- Hydroxymethylbilane -> H2O + Uroporphyrinogen III in the cytosol. Uroporphyrinogen-Iii Synthase (EC 4.2.1.75), encoded by g.207318.CDS.339.
- 4 H+ + Uroporphyrinogen III -> 4 CO2 + Coproporphyrinogen III in the cytosol. Uroporphyrinogen Decarboxylase (Uroporphyrinogen Iii) (EC 4.1.1.37), encoded by g.207318.CDS.209.
- UroporphyrinogenI + 4 H+ -> 4 CO2 + Coproporphyrinogen I in the cytosol. uroporphyrinogen decarboxylase (uroporphyrinogen I) (EC 4.1.1.37), encoded by g.207318.CDS.209.

Genes: g.207318.CDS.417, g.207318.CDS.764, g.207318.CDS.385, g.207318.CDS.577, g.207318.CDS.582, g.207318.CDS.339, g.207318.CDS.209

Subsystem: Heme synthesis